AGORA2 Bacillus cereus F65185: Unassigned
Organism: Bacillus cereus F65185
5 reactions and 9 genes.

1. Propanoate:CoA ligase (AMP-forming) irreversible
   ATP + proton + Propionate → Propinol adenylate + Diphosphate  (cytosol)
   Genes: BCERE0025_RS22375

2. Propinol Adenylate:Coa Ligase (AMP-Forming) Ec:6.2.1.17 Ec:6.2.1.1
   Propinol adenylate + Coenzyme A ⇌ AMP + proton + Propanoyl-CoA  (cytosol)
   Genes: BCERE0025_RS22375

3. ATP:(R)-Glycerate 3-Phosphotransferase Ec:2.7.1.31
   ATP + D-glycerate → 3-Phospho-D-glycerate + ADP + proton  (cytosol)
   Genes: BCERE0025_RS03690 or BCERE0025_RS12385 or BCERE0025_RS00770 or BCERE0025_RS06510 or BCERE0025_RS10975 or BCERE0025_RS01490 or WP_000869584.1

4. Isocitrate:NADP+ Oxidoreductase (Decarboxylating) Ec:1.1.1.42
   Isocitrate + Nicotinamide adenine dinucleotide phosphate ⇌ oxalatosuccinate(3-) + proton + Nicotinamide adenine dinucleotide phosphate - reduced  (cytosol)
   Genes: BCERE0025_RS21745

5. Oxalosuccinate:NADP+ Oxidoreductase (Decarboxylating) Ec:1.1.1.42
   oxalatosuccinate(3-) + proton → 2-Oxoglutarate + Carbon dioxide  (cytosol)
   Genes: BCERE0025_RS21745